Vitamin B6 metabolism in Limosilactobacillus reuteri
Subsystem of Lactobacillus reuteri strain 480_44 (Tjmoutinho/Lactobacillus), a genome-scale metabolic model of Limosilactobacillus reuteri. It holds 6 reactions and 5 genes.
The model file names no subsystems; reactions are grouped by the subsystem or pathway that their identifiers have in BiGG, VMH, KEGG or MetaCyc, so a group may be only a fragment of its pathway.

- H2O + NAD + D-Erythrose4-phosphate => NADH + 2 H+ + 4-Phosphoerythronate in the cytosol. D-erythrose 4-phosphate:NAD+ oxidoreductase (EC 1.2.1.72), encoded by 1598_._259_._peg_._348.
- ATP + Pyridoxal <=> ADP + Pyridoxal phosphate + H+ in the cytosol. ATP:pyridoxal 5'-phosphotransferase (EC 2.7.1.35), encoded by (1598_._259_._peg_._1267 or 1598_._259_._peg_._2139) or 1598_._259_._peg_._740.
- H2O + 4-(Phosphonooxy)-threonine => Phosphate + 4-Hydroxy-L-threonine in the cytosol. O-Phospho-4-hydroxy-L-threonine phospho-lyase (adding water) (EC 4.2.3.1), encoded by 1598_._259_._peg_._742.
- ATP + Pyridoxol <=> ADP + H+ + Pyridoxine phosphate in the cytosol. ATP:pyridoxine 5'-phosphotransferase (EC 2.7.1.-, 2.7.1.35), encoded by (1598_._259_._peg_._1267 or 1598_._259_._peg_._2139) or 1598_._259_._peg_._740.
- ATP + PM <=> ADP + H+ + Pyridoxamine phosphate in the cytosol. ATP:pyridoxal 5'-phosphotransferase (EC 2.7.1.35), encoded by (1598_._259_._peg_._1267 or 1598_._259_._peg_._2139) or 1598_._259_._peg_._740.
- L-Glutamine + Glyceraldehyde3-phosphate + D-Ribulose5-phosphate => 3 H2O + Phosphate + Pyridoxal phosphate + L-Glutamate + H+ in the cytosol. Pyridoxal 5-phosphate synthase, no gene assigned.

Genes: 1598_._259_._peg_._348, 1598_._259_._peg_._1267, 1598_._259_._peg_._2139, 1598_._259_._peg_._740, 1598_._259_._peg_._742